One subsystem of Lactobacillus kefiranofaciens subsp. kefirgranum DSM 10550 = JCM 8572 (Tjmoutinho/Lactobacillus), a genome-scale metabolic model of Lactobacillus kefiranofaciens subsp. kefirgranum DSM 10550 = JCM 8572: 5 reactions and 3 genes.
The model file names no subsystems; reactions are grouped by the subsystem or pathway that their identifiers have in BiGG, VMH, KEGG or MetaCyc, so a group may be only a fragment of its pathway.

- NAD + Glycerate <-> NADH + H+ + Tartronate semialdehyde in the cytosol. (R)-Glycerate:NAD+ oxidoreductase (EC 1.1.1.60), encoded by 1423828_._4_._peg_._1874 or 1423828_._4_._peg_._1874.
- NADP + Glycerate <-> NADPH + H+ + Tartronate semialdehyde in the cytosol. (R)-Glycerate:NADP+ oxidoreductase (EC 1.1.1.60), encoded by 1423828_._4_._peg_._1874 or 1423828_._4_._peg_._1874.
- NADP + Glycolate <-> NADPH + Glyoxalate + H+ in the cytosol. Glycolate:NADP+ oxidoreductase (EC 1.1.1.26, 1.1.1.79), encoded by 1423828_._4_._peg_._1690 and 1423828_._4_._peg_._1690.
- NAD + Glycolate <-> NADH + Glyoxalate + H+ in the cytosol. Glycolate:NAD+ oxidoreductase (EC 1.1.1.26, 1.1.1.29, 1.1.99.14), encoded by (1423828_._4_._peg_._1690 and 1423828_._4_._peg_._1690) or 1423828_._4_._peg_._1690.
- H+ + Hydroxypyruvate <-> CO2 + Glycolaldehyde in the cytosol. hydroxypyruvate carboxy-lyase (glycolaldehyde-forming) (EC 4.1.1.40), encoded by 1423828_._4_._peg_._1887.

Subsystem: Glyoxylate and dicarboxylate metabolism